Butanoate metabolism in Gardnerella pickettii JCP8017A
Subsystem of 1261062.4 (emmamglass/bacterialvaginosis_interactions), a genome-scale metabolic model of Gardnerella pickettii JCP8017A. It holds 4 reactions and 3 genes.
The model file names no subsystems; reactions are grouped by the subsystem or pathway that their identifiers have in BiGG, VMH, KEGG or MetaCyc, so a group may be only a fragment of its pathway.
Gene identifiers with a prefix, such as gvh:HMPREF9231_0570, appear to be sequence matches in KEGG and can belong to other species.

1. 4-Hydroxybutanoate:NAD+ oxidoreductase, EC 1.1.1.61, 1.2.1.16
   4-Oxobutanoate + NADH + H+ <=> 4-Hydroxybutanoate + NAD  (cytosol)
   Genes: gvh:HMPREF9231_0570

2. butanal dehydrogenase, EC 1.2.1.10, 1.2.1.57, 1.2.1.87
   Butanal + NAD + CoA <=> NADH + H+ + Butyryl-CoA  (cytosol)
   Genes: gvh:HMPREF9231_0240

3. rxn02527, EC 1.1.1.-
   NADH + H+ + Butanal <=> n-Butanol + NAD  (cytosol)
   Genes: asx:CDL62_16360

4. ENZRXN-201-RXN, EC 1.1.1.-
   NADPH + H+ + Butanal <=> NADP + n-Butanol  (cytosol)
   Genes: asx:CDL62_16360

Genes: gvh:HMPREF9231_0570, gvh:HMPREF9231_0240, asx:CDL62_16360